AGORA2 Staphylococcus pseudintermedius HKU10 03: Glycine, serine, alanine, and threonine metabolism
Organism: Staphylococcus pseudintermedius HKU10 03
24 reactions and 32 genes.

reaction | equation | compartment | EC | gene rule | PMID
aspartate kinase, irreversible | L-aspartate + ATP → 4-Phospho-L-aspartate + ADP | cytosol | - | 937773.3.1057.peg | -
aspartate-semialdehyde dehydrogenase | L-Aspartate 4-semialdehyde + NADP+ + phosphate ⇌ 4-Phospho-L-aspartate + H+ + NADPH | cytosol | 1.2.1.11 | 937773.3.1103_2.peg | -
Choline sulfate sulfohydrolase | Choline sulfate + H2O → Choline + H+ + sulfate | cytosol | 3.1.6.6 | SPSINT_RS03660 | -
choline dehydrogenase | Choline + NAD+ → betaine aldehyde + H+ + NADH | cytosol | 1.1.1.-, 1.1.1.1 | (SPSINT_RS11315 or WP_015729691.1) or (WP_015729491.1 or P3U61_RS00570) | -
betaine-aldehyde dehydrogenase | betaine aldehyde + H2O + NAD+ → glycine betaine + 2 H+ + NADH | cytosol | 1.2.1.8 | SPSINT_RS11320 | -
betaine-aldehyde dehydrogenase | betaine aldehyde + H2O + NADP+ → glycine betaine + 2 H+ + NADPH | cytosol | 1.2.1.8 | SPSINT_RS11320 | -
glycerate dehydrogenase | H+ + 3-hydroxypyruvate + NADH ⇌ D-glycerate + NAD+ | cytosol | 1.1.1.29 | (SPSINT_RS03195 or SPSINT_RS10020) or (SPSINT_RS03195 or SPSINT_RS10020) or (SPSINT_RS03195 or SPSINT_RS10020) | -
Glycerate dehydrogenase (NADP) | H+ + 3-hydroxypyruvate + NADPH ⇌ D-glycerate + NADP+ | cytosol | 1.1.1.79, 1.1.1.81 | (SPSINT_RS10020 or SPSINT_RS03195) or (SPSINT_RS03195 or SPSINT_RS10020) | -
homoserine dehydrogenase (NADH) | L-homoserine + NAD+ ⇌ L-Aspartate 4-semialdehyde + H+ + NADH | cytosol | 1.1.1.3 | 937773.3.1058.peg | -
homoserine dehydrogenase (NADPH) | L-homoserine + NADP+ ⇌ L-Aspartate 4-semialdehyde + H+ + NADPH | cytosol | 1.1.1.3 | 937773.3.1058.peg | -
homoserine kinase | ATP + L-homoserine → ADP + H+ + O-phosphonato-L-homoserine(2-) | cytosol | 2.7.1.39 | 937773.3.1060_6.peg | -
Threonine Synthase | H2O + O-phosphonato-L-homoserine(2-) → phosphate + L-threonine | cytosol | 4.2.3.1 | 937773.3.1059.peg | -
L-threonine dehydrogenase | NAD+ + L-threonine → L-2-amino-3-oxobutanoic acid + H+ + NADH | cytosol | 1.1.1.103 | 937773.3.225.peg | -
L-Threonine Deaminase | L-threonine → 2-Oxobutanoate + Ammonium | cytosol | 4.3.1.19 | 937773.3.1725_3.peg or 937773.3.2416_2.peg | -
3-Phospho-D-glycerateNAD+ 2-oxidoreductase | 3-Phospho-D-glycerate + NAD+ ⇌ 3-phosphonatooxypyruvate(3-) + H+ + NADH | cytosol | 1.1.1.95 | 937773.3.1491.peg or 937773.3.1964.peg | -
Phosphoserine Transaminase | 3-phosphonatooxypyruvate(3-) + L-glutamate → 2-Oxoglutarate + O-Phospho-L-serine | cytosol | 2.6.1.52 | 937773.3.1490_3.peg | -
Phosphoserine Phosphatase (L-Serine) | H2O + O-Phospho-L-serine → phosphate + L-serine | cytosol | 3.1.3.3 | 937773.3.1492_4.peg | -
L-Serine hydro-lyase (adding homocysteine) | Hydrogen sulfide + L-serine → L-cysteine + H2O | cytosol | - | SPSINT_RS00555 | -
Glycine Hydroxymethyltransferase, Reversible | L-serine + 5,6,7,8-Tetrahydrofolate ⇌ Glycine + H2O + 5,10-Methylenetetrahydrofolate | cytosol | 2.1.2.1 | 937773.3.1774.peg | -
5-aminolevulinate synthase | Glycine + H+ + Succinyl-CoA → 5-Amino-4-oxopentanoate + CO2 + CoA | cytosol | 2.3.1.37 | WP_015729689.1 or SPSINT_RS11305 | -
glycine-cleavage complex | Glycine + H+ + Lipoylprotein → S-Aminomethyldihydrolipoylprotein + CO2 | cytosol | 1.4.4.2 | SPSINT_RS06225 or SPSINT_RS06230 | -
glycine cleavage complex | S-Aminomethyldihydrolipoylprotein + 5,6,7,8-Tetrahydrofolate → Dihydrolipolprotein + 5,10-Methylenetetrahydrofolate + Ammonium | cytosol | 2.1.2.10 | (SPSINT_RS02750 and SPSINT_RS06235) or (WP_015728945.1 or SPSINT_RS03995) | -
glycine-cleavage complex | Dihydrolipolprotein + NAD+ → H+ + Lipoylprotein + NADH | cytosol | 1.8.1.4 | WP_015729751.1 or (SPSINT_RS02750 and unknown gene) or (SPSINT_RS06225 and SPSINT_RS06230 and SPSINT_RS02750) | -
glycine C-acetyltransferase irreversible | Acetyl-CoA + Glycine → L-2-amino-3-oxobutanoic acid + CoA | cytosol | - | 937773.3.224_4.peg | -